One subsystem of reduced_model_S19 (LewisLabUCSD/iCHO3K), a genome-scale metabolic model of an organism or community that the file does not name: 7 reactions.

Boundary reactions, nucleus, leaves the system: 1-alpha,25-dihydroxyvitamin d3.
Boundary reactions, endoplasmic reticulum, leaves the system: glucosyl, fucosyl-polypeptide; rac-4-hydroxy-4-o-(beta-d-glucuronide)-all-trans-retinoate; glycophosphatidylinositol (gpi) signal sequence (c-terminal peptide).
Boundary reactions, Golgi apparatus, leaves the system: n-acetylneuraminate, galactosyl, n-acetylglucosaminyl, fucosyl-polypeptide; alpha dystroglycan.
Boundary reactions, lysosome, leaves the system: protein-linked asparagine residue (n-glycosylation site).

Subsystem: INTRACELLULAR DEMAND